uracil degradation I (reductive) in an organism or community that the file does not name
Subsystem of C_difficile_630 (cumbof/muODE), a genome-scale metabolic model of an organism or community that the file does not name. It holds 11 reactions and 4 genes.

1. 5,6-Dihydrouracil:NADP+ oxidoreductase (rxn00720_c0), EC 1.3.1.2
   NADP + Hydrouracil <-> H+ + NADPH + Uracil  (cytosol)
   KEGG R00978; MetaNetX MNXR97814

2. 5,6-Dihydrothymine:NADP+ oxidoreductase (rxn01028_c0), EC 1.3.1.2
   NADP + Dihydrothymine <-> H+ + NADPH + Thymine  (cytosol)
   MetaNetX MNXR97815

3. 5,6-Dihydrouracil amidohydrolase (rxn01626_c0), EC 3.5.2.2
   H2O + Hydrouracil -> H+ + 3-Ureidopropanoate  (cytosol)
   Genes: NC_009089_1_2161 or NC_009089_1_3296
   KEGG R02269; MetaNetX MNXR97432

4. N-Carbamoyl-beta-alanine amidohydrolase (rxn00654_c0), EC 3.5.1.6
   H2O + 2 H+ + 3-Ureidopropanoate -> CO2 + NH3 + beta-Alanine  (cytosol)
   Genes: NC_009089_1_2105 or NC_009089_1_2833
   KEGG R00905; MetaNetX MNXR96347

5. 5,6-Dihydrothymine amidohydrolase (rxn02190_c0), EC 3.5.2.2
   H2O + Dihydrothymine <-> H+ + 3-Ureidoisobutyrate  (cytosol)
   Genes: NC_009089_1_2161 or NC_009089_1_3296

6. 3-Ureidoisobutyrate amidohydrolase (rxn03188_c0), EC 3.5.1.6
   H2O + 2 H+ + 3-Ureidoisobutyrate -> CO2 + NH3 + 3-Aminoisobutanoate  (cytosol)
   Genes: NC_009089_1_2105 or NC_009089_1_2833

7. 3-Ureidoisobutyrate amidohydrolase (rxn15489_c0), EC 3.5.1.6
   H2O + 2 H+ + 3-Ureidoisobutyrate -> CO2 + NH3 + D-3-Amino-isobutanoate  (cytosol)
   Genes: NC_009089_1_2105 or NC_009089_1_2833

8. 3-Ureidoisobutyrate amidohydrolase (rxn15490_c0), EC 3.5.1.6
   H2O + 2 H+ + 3-Ureidoisobutyrate -> CO2 + NH3 + L-3-Amino-isobutyrate  (cytosol)
   Genes: NC_009089_1_2105 or NC_009089_1_2833

9. 5,6-dihydro-5-fluorouracil:NADP+ 5-oxidoreductase (rxn11754_c0), EC 1.3.1.2
   H+ + NADPH + 5-FU <-> NADP + 5-Fluorodihydrouracil  (cytosol)
   KEGG R08226; MetaNetX MNXR95070

10. 5,6-dihydro-5-fluorouracil amidohydrolase (rxn11755_c0), EC 3.5.2.2
   H2O + 5-Fluorodihydrouracil <-> H+ + 2-Fluoro-3-ureidopropionic acid  (cytosol)
   Genes: NC_009089_1_2161 or NC_009089_1_3296
   KEGG R08227; MetaNetX MNXR95055

11. alpha-fluoro-beta-ureidopropionic acid amidohydrolase (rxn11756_c0), EC 3.5.1.6
   H2O + 2 H+ + 2-Fluoro-3-ureidopropionic acid -> CO2 + NH3 + alpha-Fluoro-beta-alanine  (cytosol)
   Genes: NC_009089_1_2105 or NC_009089_1_2833
   KEGG R08228; MetaNetX MNXR95504